Streptomycin biosynthesis in Lactiplantibacillus plantarum
Subsystem of Lactobacillus plantarum strain LY-78 (Tjmoutinho/Lactobacillus), a genome-scale metabolic model of Lactiplantibacillus plantarum. It holds 3 reactions and 4 genes.
The model file names no subsystems; reactions are grouped by the subsystem or pathway that their identifiers have in BiGG, VMH, KEGG or MetaCyc, so a group may be only a fragment of its pathway.

- H2O + Inositol 3-phosphate => Phosphate + L-Inositol in the cytosol. 1D-myo-Inositol 3-phosphate phosphohydrolase (EC 3.1.3.25), encoded by 1590_._293_._peg_._96.
- ATP + Streptomycin <=> ADP + Streptomycin 6-phosphate in the cytosol. ATP:streptomycin 6-phosphotransferase (EC 2.7.1.72), encoded by 1590_._293_._peg_._1072 or 1590_._293_._peg_._844.
- ATP + D-Glucose <=> ADP + H+ + D-glucose-6-phosphate in the cytosol. ATP:D-glucose 6-phosphotransferase (EC 2.7.1.1, 2.7.1.2), encoded by 1590_._293_._peg_._663.